One subsystem of pfal_GII (Chenmengpin/computational-biology), a genome-scale metabolic model of Plasmodium falciparum 3D7: 38 reactions and 23 genes.

reaction | equation | compartment | EC | gene rule | PMID
Dolichyl-phosphate (11 subunits) D-mannosyltransferase | Dolichol(11subunits)phosphate + GDP-D-mannose -> Dolichylphosphate(11subunits)D-mannose + GDP | cytosol | - | DPM1 [PF3D7_1141600] | -
Sphingomyelin synthase | N-(octadecanoyl)-sphing-4-enine + phosphatidylcholine(plasmodium,C16:0,C16:0) -> N-(octadecanoyl)-sphing-4-enine-1-phosphocholine + diacylglycerol(plasmodium,C16:0,C16:0) | Golgi | - | SMS2 [PF3D7_0625100] or SMS1 [PF3D7_0625000] | -
Sphingomyelin synthase | N-(octadecanoyl)-sphing-4-enine + phosphatidylcholine(plasmodium,C16:0,C18:1) -> N-(octadecanoyl)-sphing-4-enine-1-phosphocholine + diacylglycerol(plasmodium,C16:0,C18:1) | Golgi | - | SMS2 [PF3D7_0625100] or SMS1 [PF3D7_0625000] | -
Sphingomyelin synthase | phosphatidylcholine(plasmodium,C16:0,C18:0) + N-(octadecanoyl)-sphing-4-enine -> N-(octadecanoyl)-sphing-4-enine-1-phosphocholine + diacylglycerol(plasmodium,C16:0,C18:0) | Golgi | - | SMS2 [PF3D7_0625100] or SMS1 [PF3D7_0625000] | -
Sphingomyelin synthase | N-(octadecanoyl)-sphing-4-enine + phosphatidylcholine(plasmodium,C18:1,C18:1) -> N-(octadecanoyl)-sphing-4-enine-1-phosphocholine + diacylglycerol(plasmodium,C18:1,C18:1) | Golgi | - | SMS2 [PF3D7_0625100] or SMS1 [PF3D7_0625000] | -
Sphingomyelin synthase | N-(octadecanoyl)-sphing-4-enine + phosphatidylcholine(plasmodium,C18:1,C18:2) -> N-(octadecanoyl)-sphing-4-enine-1-phosphocholine + diacylglycerol(plasmodium,C18:1,C18:2) | Golgi | - | SMS2 [PF3D7_0625100] or SMS1 [PF3D7_0625000] | -
Sphingomyelin synthase | N-(octadecanoyl)-sphing-4-enine + phosphatidylcholine(plasmodium,C18:2,C18:2) -> N-(octadecanoyl)-sphing-4-enine-1-phosphocholine + diacylglycerol(plasmodium,C18:2,C18:2) | Golgi | - | SMS2 [PF3D7_0625100] or SMS1 [PF3D7_0625000] | -
Sphingomyelin synthase | N-(tetracosanoyl)-sphing-4-enine + phosphatidylcholine(plasmodium,C16:0,C16:0) -> N-(tetracosanoyl)-sphing-4-enine-1-phosphocholine + diacylglycerol(plasmodium,C16:0,C16:0) | Golgi | - | SMS2 [PF3D7_0625100] or SMS1 [PF3D7_0625000] | -
Sphingomyelin synthase | N-(tetracosanoyl)-sphing-4-enine + phosphatidylcholine(plasmodium,C16:0,C18:1) -> N-(tetracosanoyl)-sphing-4-enine-1-phosphocholine + diacylglycerol(plasmodium,C16:0,C18:1) | Golgi | - | SMS2 [PF3D7_0625100] or SMS1 [PF3D7_0625000] | -
Sphingomyelin synthase | phosphatidylcholine(plasmodium,C16:0,C18:0) + N-(tetracosanoyl)-sphing-4-enine -> N-(tetracosanoyl)-sphing-4-enine-1-phosphocholine + diacylglycerol(plasmodium,C16:0,C18:0) | Golgi | - | SMS2 [PF3D7_0625100] or SMS1 [PF3D7_0625000] | -
Sphingomyelin synthase | N-(tetracosanoyl)-sphing-4-enine + phosphatidylcholine(plasmodium,C18:1,C18:1) -> N-(tetracosanoyl)-sphing-4-enine-1-phosphocholine + diacylglycerol(plasmodium,C18:1,C18:1) | Golgi | - | SMS2 [PF3D7_0625100] or SMS1 [PF3D7_0625000] | -
Sphingomyelin synthase | N-(tetracosanoyl)-sphing-4-enine + phosphatidylcholine(plasmodium,C18:1,C18:2) -> N-(tetracosanoyl)-sphing-4-enine-1-phosphocholine + diacylglycerol(plasmodium,C18:1,C18:2) | Golgi | - | SMS2 [PF3D7_0625100] or SMS1 [PF3D7_0625000] | -
Sphingomyelin synthase | N-(tetracosanoyl)-sphing-4-enine + phosphatidylcholine(plasmodium,C18:2,C18:2) -> N-(tetracosanoyl)-sphing-4-enine-1-phosphocholine + diacylglycerol(plasmodium,C18:2,C18:2) | Golgi | - | SMS2 [PF3D7_0625100] or SMS1 [PF3D7_0625000] | -
SMSg 18 1 16 0 pchol 16 0 16 0 | N-(hexadecanoyl)-sphing-4-enine + phosphatidylcholine(plasmodium,C16:0,C16:0) -> N-(hexadecanoyl)-sphing-4-enine-1-phosphocholine + diacylglycerol(plasmodium,C16:0,C16:0) | Golgi | - | SMS2 [PF3D7_0625100] or SMS1 [PF3D7_0625000] | -
SMSg 18 1 16 0 pchol 16 0 18 1 | N-(hexadecanoyl)-sphing-4-enine + phosphatidylcholine(plasmodium,C16:0,C18:1) -> N-(hexadecanoyl)-sphing-4-enine-1-phosphocholine + diacylglycerol(plasmodium,C16:0,C18:1) | Golgi | - | SMS2 [PF3D7_0625100] or SMS1 [PF3D7_0625000] | -
SMSg 18 1 16 0 pchol 16 0 18 0 | N-(hexadecanoyl)-sphing-4-enine + phosphatidylcholine(plasmodium,C16:0,C18:0) -> N-(hexadecanoyl)-sphing-4-enine-1-phosphocholine + diacylglycerol(plasmodium,C16:0,C18:0) | Golgi | - | SMS2 [PF3D7_0625100] or SMS1 [PF3D7_0625000] | -
SMSg 18 1 16 0 pchol 18 1 18 1 | N-(hexadecanoyl)-sphing-4-enine + phosphatidylcholine(plasmodium,C18:1,C18:1) -> N-(hexadecanoyl)-sphing-4-enine-1-phosphocholine + diacylglycerol(plasmodium,C18:1,C18:1) | Golgi | - | SMS2 [PF3D7_0625100] or SMS1 [PF3D7_0625000] | -
SMSg 18 1 16 0 pchol 18 1 18 2 | N-(hexadecanoyl)-sphing-4-enine + phosphatidylcholine(plasmodium,C18:1,C18:2) -> N-(hexadecanoyl)-sphing-4-enine-1-phosphocholine + diacylglycerol(plasmodium,C18:1,C18:2) | Golgi | - | SMS2 [PF3D7_0625100] or SMS1 [PF3D7_0625000] | -
SMSg 18 1 16 0 pchol 18 2 18 2 | N-(hexadecanoyl)-sphing-4-enine + phosphatidylcholine(plasmodium,C18:2,C18:2) -> N-(hexadecanoyl)-sphing-4-enine-1-phosphocholine + diacylglycerol(plasmodium,C18:2,C18:2) | Golgi | - | SMS2 [PF3D7_0625100] or SMS1 [PF3D7_0625000] | -
3-Dehydrosphinganine reductase | 3-Dehydrosphinganine + H+ + Nicotinamideadeninedinucleotidephosphate-reduced -> Nicotinamideadeninedinucleotidephosphate + Sphinganine | cytosol | 1.1.1.102 | PF3D7_0409500 | -
sphingosine N-acyltransferase | Palmitoyl-CoA(n-C16:0CoA) + Sphinganine -> N-(hexadecanoyl)-sphinganine(dihydroceramide) + CoenzymeA + H+ | cytosol | - | (PF3D7_0508200) or (TRAM [PF3D7_1403700]) | -
fatty-acid--CoA ligase (tetradecanoate) | ATP + CoenzymeA + tetradecanoate(n-C14:0) -> AMP + Diphosphate + Tetradecanoyl-CoA(n-C14:0CoA) | cytosol | - | (ACS4 [PF3D7_1372400]) or (ACS5 [PF3D7_0731600]) or (PF3D7_1477900) or (ACS1a [PF3D7_1479000]) or (ACS9 [PF3D7_0215000]) or (ACS8 [PF3D7_0215300]) or (ACS2 [PF3D7_0301000]) or (ACS6 [PF3D7_0401900]) or (ACS10 [PF3D7_0525100]) or (ACS12 [PF3D7_0619500]) or (ACS11 [PF3D7_1238800]) or (ACS3 [PF3D7_1253400]) or (ACS7 [PF3D7_1200700]) or (PF3D7_0605900) | -
fatty-acyl-CoA synthase (n-C16:0CoA) | 3 H+ + Malonyl-CoA + 2 Nicotinamideadeninedinucleotidephosphate-reduced + Tetradecanoyl-CoA(n-C14:0CoA) -> CO2 + CoenzymeA + H2O + 2 Nicotinamideadeninedinucleotidephosphate + Palmitoyl-CoA(n-C16:0CoA) | cytosol | 2.3.1.86 | ELO3 [PF3D7_0920000] or PF3D7_0605900 or PF3D7_0109300 | -
C160 fatty acid activation | ATP + CoenzymeA + Hexadecanoate(n-C16:0) -> AMP + Palmitoyl-CoA(n-C16:0CoA) + Diphosphate | cytosol | - | (ACS4 [PF3D7_1372400]) or (ACS5 [PF3D7_0731600]) or (PF3D7_1477900) or (ACS1a [PF3D7_1479000]) or (ACS9 [PF3D7_0215000]) or (ACS8 [PF3D7_0215300]) or (ACS2 [PF3D7_0301000]) or (ACS6 [PF3D7_0401900]) or (ACS10 [PF3D7_0525100]) or (ACS12 [PF3D7_0619500]) or (ACS11 [PF3D7_1238800]) or (ACS3 [PF3D7_1253400]) or (ACS7 [PF3D7_1200700]) or (PF3D7_0605900) | -
serine C-palmitoyltransferase | H+ + Palmitoyl-CoA(n-C16:0CoA) + L-Serine -> 3-Dehydrosphinganine + CO2 + CoenzymeA | cytosol | 2.3.1.50 | SPT [PF3D7_1415700] | -
C180 fatty acid activation | ATP + CoenzymeA + octadecanoate(n-C18:0) -> AMP + Diphosphate + Stearoyl-CoA(n-C18:0CoA) | cytosol | - | (ACS4 [PF3D7_1372400]) or (ACS5 [PF3D7_0731600]) or (PF3D7_1477900) or (ACS1a [PF3D7_1479000]) or (ACS9 [PF3D7_0215000]) or (ACS8 [PF3D7_0215300]) or (ACS2 [PF3D7_0301000]) or (ACS6 [PF3D7_0401900]) or (ACS10 [PF3D7_0525100]) or (ACS12 [PF3D7_0619500]) or (ACS11 [PF3D7_1238800]) or (ACS3 [PF3D7_1253400]) or (ACS7 [PF3D7_1200700]) or (PF3D7_0605900) | -
sphingosine N-acyltransferase | Sphinganine + Stearoyl-CoA(n-C18:0CoA) -> N-(octadecanoyl)-sphinganine + CoenzymeA + H+ | cytosol | - | (PF3D7_0508200) or (TRAM [PF3D7_1403700]) | -
C181 fatty acid activation | ATP + CoenzymeA + octadecenoate(n-C18:1) -> AMP + Octadecenoyl-CoA(n-C18:1CoA) + Diphosphate | cytosol | - | (ACS4 [PF3D7_1372400]) or (ACS5 [PF3D7_0731600]) or (PF3D7_1477900) or (ACS1a [PF3D7_1479000]) or (ACS9 [PF3D7_0215000]) or (ACS8 [PF3D7_0215300]) or (ACS2 [PF3D7_0301000]) or (ACS6 [PF3D7_0401900]) or (ACS10 [PF3D7_0525100]) or (ACS12 [PF3D7_0619500]) or (ACS11 [PF3D7_1238800]) or (ACS3 [PF3D7_1253400]) or (ACS7 [PF3D7_1200700]) or (PF3D7_0605900) | -
fatty-acid--CoA ligase | ATP + CoenzymeA + linoleicacid(allcisC18:2)n-6 -> AMP + linoleiccoenzymeA + Diphosphate | cytosol | - | (ACS4 [PF3D7_1372400]) or (ACS5 [PF3D7_0731600]) or (PF3D7_1477900) or (ACS1a [PF3D7_1479000]) or (ACS9 [PF3D7_0215000]) or (ACS8 [PF3D7_0215300]) or (ACS2 [PF3D7_0301000]) or (ACS6 [PF3D7_0401900]) or (ACS10 [PF3D7_0525100]) or (ACS12 [PF3D7_0619500]) or (ACS11 [PF3D7_1238800]) or (ACS3 [PF3D7_1253400]) or (ACS7 [PF3D7_1200700]) or (PF3D7_0605900) | -
arachidonic acid activation | arachidonicacid + ATP + CoenzymeA -> AMP + C20:4-CoA + Diphosphate | cytosol | - | (ACS4 [PF3D7_1372400]) or (ACS5 [PF3D7_0731600]) or (PF3D7_1477900) or (ACS1a [PF3D7_1479000]) or (ACS9 [PF3D7_0215000]) or (ACS8 [PF3D7_0215300]) or (ACS2 [PF3D7_0301000]) or (ACS6 [PF3D7_0401900]) or (ACS10 [PF3D7_0525100]) or (ACS12 [PF3D7_0619500]) or (ACS11 [PF3D7_1238800]) or (ACS3 [PF3D7_1253400]) or (ACS7 [PF3D7_1200700]) or (PF3D7_0605900) | -
Long-chain-fatty-acid-CoA ligase | octanoate n C80 + ATP + CoenzymeA -> Octanoyl CoA n C80CoA + AMP + Diphosphate | cytosol | - | (ACS4 [PF3D7_1372400]) or (ACS5 [PF3D7_0731600]) or (PF3D7_1477900) or (ACS1a [PF3D7_1479000]) or (ACS9 [PF3D7_0215000]) or (ACS8 [PF3D7_0215300]) or (ACS2 [PF3D7_0301000]) or (ACS6 [PF3D7_0401900]) or (ACS10 [PF3D7_0525100]) or (ACS12 [PF3D7_0619500]) or (ACS11 [PF3D7_1238800]) or (ACS3 [PF3D7_1253400]) or (ACS7 [PF3D7_1200700]) or (PF3D7_0605900) | -
Long-chain-fatty-acid-CoA ligase | Decanoate n C100 + ATP + CoenzymeA -> Decanoyl CoA n C100CoA + AMP + Diphosphate | cytosol | - | (ACS4 [PF3D7_1372400]) or (ACS5 [PF3D7_0731600]) or (PF3D7_1477900) or (ACS1a [PF3D7_1479000]) or (ACS9 [PF3D7_0215000]) or (ACS8 [PF3D7_0215300]) or (ACS2 [PF3D7_0301000]) or (ACS6 [PF3D7_0401900]) or (ACS10 [PF3D7_0525100]) or (ACS12 [PF3D7_0619500]) or (ACS11 [PF3D7_1238800]) or (ACS3 [PF3D7_1253400]) or (ACS7 [PF3D7_1200700]) or (PF3D7_0605900) | -
Long-chain-fatty-acid-CoA ligase | Dodecanoate n C120 + ATP + CoenzymeA -> Dodecanoyl CoA n C120CoA + AMP + Diphosphate | cytosol | - | (ACS4 [PF3D7_1372400]) or (ACS5 [PF3D7_0731600]) or (PF3D7_1477900) or (ACS1a [PF3D7_1479000]) or (ACS9 [PF3D7_0215000]) or (ACS8 [PF3D7_0215300]) or (ACS2 [PF3D7_0301000]) or (ACS6 [PF3D7_0401900]) or (ACS10 [PF3D7_0525100]) or (ACS12 [PF3D7_0619500]) or (ACS11 [PF3D7_1238800]) or (ACS3 [PF3D7_1253400]) or (ACS7 [PF3D7_1200700]) or (PF3D7_0605900) | -
Long-chain-fatty-acid-CoA ligase | tetradecenoate n C141 + ATP + CoenzymeA -> Tetradecenoyl CoA n C141CoA + AMP + Diphosphate | cytosol | - | (ACS4 [PF3D7_1372400]) or (ACS5 [PF3D7_0731600]) or (PF3D7_1477900) or (ACS1a [PF3D7_1479000]) or (ACS9 [PF3D7_0215000]) or (ACS8 [PF3D7_0215300]) or (ACS2 [PF3D7_0301000]) or (ACS6 [PF3D7_0401900]) or (ACS10 [PF3D7_0525100]) or (ACS12 [PF3D7_0619500]) or (ACS11 [PF3D7_1238800]) or (ACS3 [PF3D7_1253400]) or (ACS7 [PF3D7_1200700]) or (PF3D7_0605900) | -
Long-chain-fatty-acid-CoA ligase | Hexadecenoate n C161 + ATP + CoenzymeA -> Hexadecenoyl CoA n C161CoA + AMP + Diphosphate | cytosol | - | (ACS4 [PF3D7_1372400]) or (ACS5 [PF3D7_0731600]) or (PF3D7_1477900) or (ACS1a [PF3D7_1479000]) or (ACS9 [PF3D7_0215000]) or (ACS8 [PF3D7_0215300]) or (ACS2 [PF3D7_0301000]) or (ACS6 [PF3D7_0401900]) or (ACS10 [PF3D7_0525100]) or (ACS12 [PF3D7_0619500]) or (ACS11 [PF3D7_1238800]) or (ACS3 [PF3D7_1253400]) or (ACS7 [PF3D7_1200700]) or (PF3D7_0605900) | -
lignoceric acid activation | LignocericacidortetracosanoicacidC24:0 + ATP + CoenzymeA -> C24:4-CoA9Z,12Z,15Z,18Z-tetracosatetraenoyl-CoA + AMP + Diphosphate | cytosol | - | (ACS4 [PF3D7_1372400]) or (ACS5 [PF3D7_0731600]) or (PF3D7_1477900) or (ACS1a [PF3D7_1479000]) or (ACS9 [PF3D7_0215000]) or (ACS8 [PF3D7_0215300]) or (ACS2 [PF3D7_0301000]) or (ACS6 [PF3D7_0401900]) or (ACS10 [PF3D7_0525100]) or (ACS12 [PF3D7_0619500]) or (ACS11 [PF3D7_1238800]) or (ACS3 [PF3D7_1253400]) or (ACS7 [PF3D7_1200700]) or (PF3D7_0605900) | -
sphingosine N-acyltransferase | C24:4-CoA9Z,12Z,15Z,18Z-tetracosatetraenoyl-CoA + Sphinganine -> N-(tetracosanoyl)-sphinganine + CoenzymeA + H+ | cytosol | - | (PF3D7_0508200) or (TRAM [PF3D7_1403700]) | -
fatty-acyl-CoA synthase (n-C18:0CoA) | 3 H+ + Malonyl-CoA + 2 Nicotinamideadeninedinucleotidephosphate-reduced + Palmitoyl-CoA(n-C16:0CoA) -> CO2 + CoenzymeA + H2O + 2 Nicotinamideadeninedinucleotidephosphate + Stearoyl-CoA(n-C18:0CoA) | cytosol | 2.3.1.86 | ELO3 [PF3D7_0920000] or PF3D7_0605900 or PF3D7_0109300 | -

Subsystem: Sphingomyelin and ceramide metabolism